Pathway: Metabolic pathways - Microbacterium albipurpureum (part 2 of 6)
KEGG pathway malp01100
Organism: Microbacterium albipurpureum (Prokaryotes > Bacteria > Actinomycetota > Microbacterium)
Projected from a reference pathway through KEGG orthologs, so not all of it need apply to this organism.

Adenine ribonucleotide biosynthesis, IMP => ADP,ATP (module M00049, complete in this genome)
(2) N6-(1,2-Dicarboxyethyl)-AMP <=> AMP. N6-(1,2-Dicarboxyethyl)-AMP <=> Fumarate + AMP (R01083, EC 4.3.2.2). Catalysed by adenylosuccinate lyase: purB (QSU92_09780).
(3) AMP <=> ADP. ATP + AMP <=> 2 ADP (R00127, EC 2.7.4.3). Catalysed by adenylate kinase: QSU92_11530.
(4) ADP <=> ATP. ATP + NDP <=> ADP + Nucleoside triphosphate (R00331, EC 2.7.4.6). Catalysed by nucleoside-diphosphate kinase: ndk.

C1-unit interconversion, prokaryotes (module M00140, complete in this genome)
(1) Tetrahydrofolate <=> 5,10-Methylenetetrahydrofolate. 5,10-Methylenetetrahydrofolate + Glycine + H2O <=> Tetrahydrofolate + L-Serine (R00945, EC 2.1.2.1). Catalysed by glycine hydroxymethyltransferase: glyA (QSU92_13770).
(2) 5,10-Methylenetetrahydrofolate <=> 5,10-Methenyltetrahydrofolate. 5,10-Methylenetetrahydrofolate + NADP+ <=> 5,10-Methenyltetrahydrofolate + NADPH (R01220, EC 1.5.1.5). Catalysed by methylenetetrahydrofolate dehydrogenase (NADP+) / methenyltetrahydrofolate cyclohydrolase: QSU92_13775.
(3) 5,10-Methenyltetrahydrofolate <=> 10-Formyltetrahydrofolate. 5,10-Methenyltetrahydrofolate + H2O <=> 10-Formyltetrahydrofolate + H+ (R01655, EC 3.5.4.9). Catalysed by methylenetetrahydrofolate dehydrogenase (NADP+) / methenyltetrahydrofolate cyclohydrolase: QSU92_13775.
(4) 10-Formyltetrahydrofolate <=> Tetrahydrofolate. Tetrahydrofolate + Formate + ATP <=> ADP + Orthophosphate + 10-Formyltetrahydrofolate (R00943, EC 6.3.4.3). Catalysed by formate--tetrahydrofolate ligase: QSU92_08235.

Histidine degradation, histidine => N-formiminoglutamate => glutamate (module M00045, complete in this genome)
(1) L-Histidine <=> Urocanate. L-Histidine <=> Urocanate + Ammonia (R01168, EC 4.3.1.3). Catalysed by histidine ammonia-lyase: hutH (QSU92_02510).
(2) Urocanate <=> 4-Imidazolone-5-propanoate. 4-Imidazolone-5-propanoate <=> Urocanate + H2O (R02914, EC 4.2.1.49). Catalysed by urocanate hydratase: QSU92_02505.
(3) 4-Imidazolone-5-propanoate <=> N-Formimino-L-glutamate. 4-Imidazolone-5-propanoate + H2O <=> N-Formimino-L-glutamate (R02288, EC 3.5.2.7). Catalysed by imidazolonepropionase: hutI (QSU92_02500).
(4) N-Formimino-L-glutamate <=> N-Formyl-L-glutamate. Reaction R02286. No gene is listed for this step.
(5) N-Formyl-L-glutamate <=> L-Glutamate. Reaction R00525. No gene is listed for this step.
Alternative to steps 4-5: N-Formimino-L-glutamate <=> L-Glutamate. N-Formimino-L-glutamate + H2O <=> L-Glutamate + Formamide (R02285, EC 3.5.3.8). Catalysed by formiminoglutamase: QSU92_02490.

UDP-Glc biosynthesis, Glc => UDP-Glc (module M00549, complete in this genome)
(1) alpha-D-Glucose <=> alpha-D-Glucose 6-phosphate. ATP + alpha-D-Glucose <=> ADP + alpha-D-Glucose 6-phosphate (R01786, EC 2.7.1.2). Catalysed by glucokinase: QSU92_06835, QSU92_13740, QSU92_15795. Alternatively: Polyphosphate + alpha-D-Glucose <=> Polyphosphate + alpha-D-Glucose 6-phosphate (R02189, EC 2.7.1.63). Catalysed by polyphosphate glucokinase: QSU92_17310.
(2) alpha-D-Glucose 6-phosphate <=> D-Glucose 1-phosphate. D-Glucose 1-phosphate <=> alpha-D-Glucose 6-phosphate (R00959, EC 5.4.2.2). Catalysed by phosphoglucomutase: pgm (QSU92_05705).
(3) D-Glucose 1-phosphate <=> UDP-glucose. UTP + D-Glucose 1-phosphate <=> Diphosphate + UDP-glucose (R00289, EC 2.7.7.9). Catalysed by UTP--glucose-1-phosphate uridylyltransferase: QSU92_02585.

Glycine cleavage system (module M00621, complete in this genome)
(1) Glycine + Lipoylprotein <=> [Protein]-S8-aminomethyldihydrolipoyllysine + CO2 (R03425, EC 1.4.4.2). Catalysed by glycine cleavage system P protein (glycine dehydrogenase): gcvP (QSU92_01695); glycine cleavage system P protein (glycine dehydrogenase) subunit 1: gcvPA (QSU92_03860); glycine cleavage system P protein (glycine dehydrogenase) subunit 2: gcvPB (QSU92_03855).
(2) [Protein]-S8-aminomethyldihydrolipoyllysine + Tetrahydrofolate <=> Dihydrolipoylprotein + 5,10-Methylenetetrahydrofolate + Ammonia (R04125, EC 2.1.2.10). Catalysed by glycine cleavage system T protein (aminomethyltransferase): QSU92_01705.
(3) Dihydrolipoylprotein <=> Lipoylprotein. Dihydrolipoylprotein + NAD+ <=> Lipoylprotein + NADH + H+ (R03815, EC 1.8.1.4). Catalysed by dihydrolipoyl dehydrogenase: lpdA.
(4) From the substrate of step 2: Glycine + Tetrahydrofolate <=> Ammonia + 5,10-Methylenetetrahydrofolate. Glycine + Tetrahydrofolate + NAD+ <=> 5,10-Methylenetetrahydrofolate + Ammonia + CO2 + NADH + H+ (R01221, EC 1.4.1.27). Catalysed by glycine cleavage system P protein (glycine dehydrogenase): gcvP; glycine cleavage system P protein (glycine dehydrogenase) subunit 1: gcvPA; glycine cleavage system P protein (glycine dehydrogenase) subunit 2: gcvPB; dihydrolipoyl dehydrogenase: lpdA; glycine cleavage system T protein (aminomethyltransferase): QSU92_01705; glycine cleavage system H protein: gcvH (QSU92_01700).

Galactose degradation, Leloir pathway, galactose => alpha-D-glucose-1P (module M00632, complete in this genome)
(1) D-Galactose <=> alpha-D-Galactose (R10619, EC 5.1.3.3). Catalysed by aldose 1-epimerase: QSU92_05060, QSU92_07740.
(2) alpha-D-Galactose <=> alpha-D-Galactose 1-phosphate. ATP + alpha-D-Galactose <=> ADP + alpha-D-Galactose 1-phosphate (R01092, EC 2.7.1.6). Catalysed by galactokinase: galK (QSU92_05740).
(3) alpha-D-Galactose 1-phosphate + UDP-glucose <=> UDP-alpha-D-galactose + D-Glucose 1-phosphate. UDP-glucose + alpha-D-Galactose 1-phosphate <=> D-Glucose 1-phosphate + UDP-alpha-D-galactose (R00955, EC 2.7.7.12). Catalysed by UDPglucose--hexose-1-phosphate uridylyltransferase: galT (QSU92_05735).
(4) UDP-alpha-D-galactose <=> UDP-glucose. UDP-glucose <=> UDP-alpha-D-galactose (R00291, EC 5.1.3.2). Catalysed by UDP-glucose 4-epimerase: galE (QSU92_05725), galE (QSU92_14320).

Leucine biosynthesis, 2-oxoisovalerate => 2-oxoisocaproate (module M00432, complete in this genome)
(1) 3-Methyl-2-oxobutanoic acid + Acetyl-CoA <=> alpha-Isopropylmalate. alpha-Isopropylmalate + CoA <=> Acetyl-CoA + 3-Methyl-2-oxobutanoic acid + H2O (R01213, EC 2.3.3.13). Catalysed by 2-isopropylmalate synthase: leuA (QSU92_00005).
(2) alpha-Isopropylmalate => (2R,3S)-3-Isopropylmalate. alpha-Isopropylmalate <=> 2-Isopropylmaleate + H2O (R03968, EC 4.2.1.33). Catalysed by 3-isopropylmalate/(R)-2-methylmalate dehydratase large subunit: leuC (QSU92_00785), leuC (QSU92_06265); 3-isopropylmalate/(R)-2-methylmalate dehydratase small subunit: leuD (QSU92_00780), leuD (QSU92_06270). Then: (2R,3S)-3-Isopropylmalate <=> 2-Isopropylmaleate + H2O (R04001, EC 4.2.1.33). Catalysed by 3-isopropylmalate/(R)-2-methylmalate dehydratase large subunit: leuC; 3-isopropylmalate/(R)-2-methylmalate dehydratase small subunit: leuD.
(3) (2R,3S)-3-Isopropylmalate <=> 4-Methyl-2-oxopentanoate. (2R,3S)-3-Isopropylmalate + NAD+ <=> (2S)-2-Isopropyl-3-oxosuccinate + NADH + H+ (R04426, EC 1.1.1.85). Catalysed by 3-isopropylmalate dehydrogenase: QSU92_00860. Then: 4-Methyl-2-oxopentanoate + CO2 <=> (2S)-2-Isopropyl-3-oxosuccinate (R01652). Non-enzymatic.

dTDP-L-Rha biosynthesis, Glc-1P => dTDP-L-Rha (module M00793, complete in this genome)
(1) D-Glucose 1-phosphate <=> dTDP-glucose. dTTP + D-Glucose 1-phosphate <=> Diphosphate + dTDP-glucose (R02328, EC 2.7.7.24). Catalysed by glucose-1-phosphate thymidylyltransferase: rfbA (QSU92_14270).
(2) dTDP-glucose <=> dTDP-4-oxo-6-deoxy-D-glucose. dTDP-glucose <=> dTDP-4-oxo-6-deoxy-D-glucose + H2O (R06513, EC 4.2.1.46). Catalysed by dTDP-glucose 4,6-dehydratase: rfbB (QSU92_14265).
(3) dTDP-4-oxo-6-deoxy-D-glucose <=> dTDP-4-dehydro-beta-L-rhamnose (R06514, EC 5.1.3.13). Catalysed by dTDP-4-dehydrorhamnose 3,5-epimerase/reductase: rfbD (QSU92_14260).
(4) dTDP-4-dehydro-beta-L-rhamnose <=> dTDP-L-rhamnose. dTDP-L-rhamnose + NADP+ <=> dTDP-4-dehydro-beta-L-rhamnose + NADPH + H+ (R02777, EC 1.1.1.133). Catalysed by dTDP-4-dehydrorhamnose 3,5-epimerase/reductase: rfbD.

Lipoic acid biosynthesis, plants and bacteria, octanoyl-ACP => dihydrolipoyl-E2/H (module M00881, complete in this genome)
(1) Octanoyl-[acp] <=> [Lipoyl-carrier protein E2]-N6-octanoyl-L-lysine. Octanoyl-[acp] + Lipoyl-carrier protein E2 <=> [Lipoyl-carrier protein E2]-N6-octanoyl-L-lysine + Acyl-carrier protein (R12427, EC 2.3.1.181). Catalysed by lipoyl(octanoyl) transferase: lipB (QSU92_00670).
(2) [Lipoyl-carrier protein E2]-N6-octanoyl-L-lysine <=> Enzyme N6-(dihydrolipoyl)lysine. [Lipoyl-carrier protein E2]-N6-octanoyl-L-lysine + [Fe-S] cluster scaffold protein carrying a [4Fe-4S]2+ cluster + 2 S-Adenosyl-L-methionine + 2 Reduced [2Fe-2S] ferredoxin + 8 H+ <=> Enzyme N6-(dihydrolipoyl)lysine + [Fe-S] cluster scaffold protein + 2 Hydrogen sulfide + 4 Fe2+ + 2 L-Methionine + 2 5'-Deoxyadenosine + 2 Oxidized [2Fe-2S] ferredoxin (R12423, EC 2.8.1.8). Catalysed by lipoyl synthase: lipA (QSU92_00675).
(3) From the substrate of step 1: Octanoyl-[acp] <=> [Glycine cleavage system H]-N6-octanoyl-L-lysine. Octanoyl-[acp] + Glycine cleavage system H <=> [Glycine cleavage system H]-N6-octanoyl-L-lysine + Acyl-carrier protein (R12428, EC 2.3.1.181). Catalysed by lipoyl(octanoyl) transferase: lipB.
(4) [Glycine cleavage system H]-N6-octanoyl-L-lysine <=> Dihydrolipoylprotein. [Glycine cleavage system H]-N6-octanoyl-L-lysine + [Fe-S] cluster scaffold protein carrying a [4Fe-4S]2+ cluster + 2 S-Adenosyl-L-methionine + 2 Reduced [2Fe-2S] ferredoxin + 8 H+ <=> Dihydrolipoylprotein + [Fe-S] cluster scaffold protein + 2 Hydrogen sulfide + 4 Fe2+ + 2 L-Methionine + 2 5'-Deoxyadenosine + 2 Oxidized [2Fe-2S] ferredoxin (R12424, EC 2.8.1.8). Catalysed by lipoyl synthase: lipA.

Guanine ribonucleotide degradation, GMP => Urate (module M00959, complete in this genome)
(1) GMP <=> Guanosine. GMP + H2O <=> Guanosine + Orthophosphate (R01227, EC 3.1.3.5). Catalysed by 5'-nucleotidase: QSU92_10290.
(2) Guanosine <=> Guanine. Guanosine + Orthophosphate <=> Guanine + alpha-D-Ribose 1-phosphate (R02147, EC 2.4.2.1). Catalysed by purine-nucleoside phosphorylase: QSU92_14065.
(3) Guanine <=> Xanthine. Guanine + H2O <=> Xanthine + Ammonia (R01676, EC 3.5.4.3). Catalysed by guanine deaminase: guaD (QSU92_16940).
(4) Xanthine <=> Urate. Reaction R02103 (QSU92_08490, xdhB), as in step 7 of module M00958.

Serine biosynthesis, glycerate-3P => serine (module M00020, complete in this genome)
(1) 3-Phospho-D-glycerate <=> 3-Phosphonooxypyruvate. 3-Phospho-D-glycerate + NAD+ <=> 3-Phosphonooxypyruvate + NADH + H+ (R01513, EC 1.1.1.95). Catalysed by D-3-phosphoglycerate dehydrogenase / 2-oxoglutarate reductase: QSU92_07450, QSU92_07510.
(2) 3-Phosphonooxypyruvate <=> O-Phospho-L-serine. O-Phospho-L-serine + 2-Oxoglutarate <=> 3-Phosphonooxypyruvate + L-Glutamate (R04173, EC 2.6.1.52). Catalysed by phosphoserine aminotransferase: serC (QSU92_02785).
(3) O-Phospho-L-serine <=> L-Serine. O-Phospho-L-serine + H2O <=> L-Serine + Orthophosphate (R00582, EC 3.1.3.3). Catalysed by phosphoserine phosphatase: serB (QSU92_16360).

C10-C20 isoprenoid biosynthesis, bacteria (module M00364, complete in this genome)
(1) Dimethylallyl diphosphate + Isopentenyl diphosphate <=> Geranyl diphosphate. Dimethylallyl diphosphate + Isopentenyl diphosphate <=> Diphosphate + Geranyl diphosphate (R01658, EC 2.5.1.1). Catalysed by geranylgeranyl diphosphate synthase, type I: QSU92_15825; geranylgeranyl diphosphate synthase, type II: QSU92_01445.
(2) Geranyl diphosphate + Isopentenyl diphosphate <=> trans,trans-Farnesyl diphosphate. Geranyl diphosphate + Isopentenyl diphosphate <=> Diphosphate + trans,trans-Farnesyl diphosphate (R02003, EC 2.5.1.10). Catalysed by geranylgeranyl diphosphate synthase, type I: QSU92_15825; geranylgeranyl diphosphate synthase, type II: QSU92_01445.
(3) trans,trans-Farnesyl diphosphate + Isopentenyl diphosphate <=> Geranylgeranyl diphosphate. trans,trans-Farnesyl diphosphate + Isopentenyl diphosphate <=> Diphosphate + Geranylgeranyl diphosphate (R02061, EC 2.5.1.29). Catalysed by geranylgeranyl diphosphate synthase, type I: QSU92_15825; geranylgeranyl diphosphate synthase, type II: QSU92_01445.

Polyamine biosynthesis, arginine => ornithine => putrescine (module M00134, complete in this genome)
(1) L-Arginine <=> L-Ornithine. L-Arginine + H2O <=> L-Ornithine + Urea (R00551, EC 3.5.3.1). Catalysed by arginase: QSU92_14690. Alternatively: Reaction R13308 (QSU92_05995), as in step 6 of module M00978.
(2) L-Ornithine <=> Putrescine. L-Ornithine <=> Putrescine + CO2 (R00670, EC 4.1.1.17). Catalysed by ornithine decarboxylase: QSU92_13005.

Proline biosynthesis, glutamate => proline (module M00015, complete in this genome)
(1) L-Glutamate <=> L-Glutamyl 5-phosphate. ATP + L-Glutamate <=> ADP + L-Glutamyl 5-phosphate (R00239, EC 2.7.2.11). Catalysed by glutamate 5-kinase: proB (QSU92_00175).
(2) L-Glutamyl 5-phosphate <=> L-Glutamate 5-semialdehyde. L-Glutamate 5-semialdehyde + Orthophosphate + NADP+ <=> L-Glutamyl 5-phosphate + NADPH + H+ (R03313, EC 1.2.1.41). Catalysed by glutamate-5-semialdehyde dehydrogenase: QSU92_00170.
(3) L-Glutamate 5-semialdehyde <=> (S)-1-Pyrroline-5-carboxylate. L-Glutamate 5-semialdehyde <=> (S)-1-Pyrroline-5-carboxylate + H2O (R03314). Non-enzymatic.
(4) (S)-1-Pyrroline-5-carboxylate <=> L-Proline. L-Proline + NADP+ <=> (S)-1-Pyrroline-5-carboxylate + NADPH + H+ (R01251, EC 1.5.1.2). Catalysed by pyrroline-5-carboxylate reductase: proC (QSU92_04575).

GDP-Man biosynthesis, Fru-6P => GDP-Man (module M01000, complete in this genome)
(1) D-Fructose 6-phosphate <=> D-Mannose 6-phosphate. D-Mannose 6-phosphate <=> D-Fructose 6-phosphate (R00772, EC 5.3.1.8). Catalysed by mannose-6-phosphate isomerase: manA (QSU92_14345).
(2) D-Mannose 6-phosphate <=> D-Mannose 1-phosphate (R01818, EC 5.4.2.8). Catalysed by phosphomannomutase: QSU92_14060.
(3) D-Mannose 1-phosphate <=> GDP-mannose. GTP + D-Mannose 1-phosphate <=> Diphosphate + GDP-mannose (R00885, EC 2.7.7.13). Catalysed by mannose-1-phosphate guanylyltransferase: QSU92_13970.

Cysteine biosynthesis, serine => cysteine (module M00021, complete in this genome)
(1) L-Serine <=> O-Acetyl-L-serine. L-Serine + Acetyl-CoA <=> O-Acetyl-L-serine + CoA (R00586, EC 2.3.1.30). Catalysed by serine O-acetyltransferase: cysE (QSU92_14805).
(2) O-Acetyl-L-serine + Hydrogen sulfide <=> L-Cysteine. O-Acetyl-L-serine + Hydrogen sulfide <=> L-Cysteine + Acetate (R00897, EC 2.5.1.47). Catalysed by cysteine synthase: cysK (QSU92_14810), cysK (QSU92_14815).

Proline degradation, proline => glutamate (module M00970, complete in this genome)
(1) L-Proline <=> (S)-1-Pyrroline-5-carboxylate. L-Proline + Quinone <=> (S)-1-Pyrroline-5-carboxylate + Hydroquinone (R01253, EC 1.5.5.2). Catalysed by RHH-type transcriptional regulator, proline utilization regulon repressor / proline dehydrogenase / delta 1-pyrroline-5-carboxylate dehydrogenase: QSU92_06015.
(2) (S)-1-Pyrroline-5-carboxylate <=> L-Glutamate 5-semialdehyde. L-Glutamate 5-semialdehyde <=> (S)-1-Pyrroline-5-carboxylate + H2O (R03314). Non-enzymatic.
(3) L-Glutamate 5-semialdehyde <=> L-Glutamate. L-Glutamate 5-semialdehyde + NADP+ + H2O <=> L-Glutamate + NADPH + H+ (R13148, EC 1.2.1.88). Catalysed by RHH-type transcriptional regulator, proline utilization regulon repressor / proline dehydrogenase / delta 1-pyrroline-5-carboxylate dehydrogenase: QSU92_06015.

beta-Oxidation (module M00087, partly present)
(1) Palmitoyl-CoA <=> trans-Hexadec-2-enoyl-CoA. Palmitoyl-CoA + FAD <=> trans-Hexadec-2-enoyl-CoA + FADH2 (R01279, EC 1.3.3.6, 1.3.8.7). Catalysed by acyl-CoA oxidase: QSU92_08230; acyl-CoA dehydrogenase: QSU92_08290.
(2) trans-Hexadec-2-enoyl-CoA <=> (S)-3-Hydroxyhexadecanoyl-CoA. (S)-3-Hydroxyhexadecanoyl-CoA <=> trans-Hexadec-2-enoyl-CoA + H2O (R04738, EC 4.2.1.17). Catalysed by enoyl-CoA hydratase: QSU92_06285.
(3) (S)-3-Hydroxyhexadecanoyl-CoA <=> 3-Oxopalmitoyl-CoA. Reaction R04737. No gene is listed for this step.
(4) 3-Oxopalmitoyl-CoA <=> Tetradecanoyl-CoA + Acetyl-CoA. Tetradecanoyl-CoA + Acetyl-CoA <=> CoA + 3-Oxopalmitoyl-CoA (R03991, EC 2.3.1.16). Catalysed by acetyl-CoA acyltransferase: QSU92_06350, QSU92_16670.
(5) Tetradecanoyl-CoA <=> trans-Tetradec-2-enoyl-CoA. Tetradecanoyl-CoA + FAD <=> trans-Tetradec-2-enoyl-CoA + FADH2 (R03990, EC 1.3.3.6, 1.3.8.7). Catalysed by acyl-CoA oxidase: QSU92_08230; acyl-CoA dehydrogenase: QSU92_08290.
(6) trans-Tetradec-2-enoyl-CoA <=> (S)-3-Hydroxytetradecanoyl-CoA. (S)-3-Hydroxytetradecanoyl-CoA <=> trans-Tetradec-2-enoyl-CoA + H2O (R04740, EC 4.2.1.17). Catalysed by enoyl-CoA hydratase: QSU92_06285.
(7) (S)-3-Hydroxytetradecanoyl-CoA <=> 3-Oxotetradecanoyl-CoA. Reaction R04739. No gene is listed for this step.
(8) 3-Oxotetradecanoyl-CoA <=> Lauroyl-CoA + Acetyl-CoA. Lauroyl-CoA + Acetyl-CoA <=> CoA + 3-Oxotetradecanoyl-CoA (R03858, EC 2.3.1.16). Catalysed by acetyl-CoA acyltransferase: QSU92_06350, QSU92_16670.
(9) Lauroyl-CoA <=> 2-trans-Dodecenoyl-CoA. Lauroyl-CoA + FAD <=> 2-trans-Dodecenoyl-CoA + FADH2 (R03857, EC 1.3.3.6, 1.3.8.7). Catalysed by acyl-CoA oxidase: QSU92_08230; acyl-CoA dehydrogenase: QSU92_08290.
(10) 2-trans-Dodecenoyl-CoA <=> (S)-3-Hydroxydodecanoyl-CoA. (S)-3-Hydroxydodecanoyl-CoA <=> 2-trans-Dodecenoyl-CoA + H2O (R04170, EC 4.2.1.17). Catalysed by enoyl-CoA hydratase: QSU92_06285.
(11) (S)-3-Hydroxydodecanoyl-CoA <=> 3-Oxododecanoyl-CoA. Reaction R04741. No gene is listed for this step.
(12) 3-Oxododecanoyl-CoA <=> Decanoyl-CoA + Acetyl-CoA. Decanoyl-CoA + Acetyl-CoA <=> CoA + 3-Oxododecanoyl-CoA (R04742, EC 2.3.1.16). Catalysed by acetyl-CoA acyltransferase: QSU92_06350, QSU92_16670.
(13) Decanoyl-CoA <=> trans-Dec-2-enoyl-CoA. Decanoyl-CoA + FAD <=> trans-Dec-2-enoyl-CoA + FADH2 (R04754, EC 1.3.3.6, 1.3.8.7). Catalysed by acyl-CoA oxidase: QSU92_08230; acyl-CoA dehydrogenase: QSU92_08290.
(14) trans-Dec-2-enoyl-CoA <=> (S)-Hydroxydecanoyl-CoA. (S)-Hydroxydecanoyl-CoA <=> trans-Dec-2-enoyl-CoA + H2O (R04744, EC 4.2.1.17). Catalysed by enoyl-CoA hydratase: QSU92_06285.
(15) (S)-Hydroxydecanoyl-CoA <=> 3-Oxodecanoyl-CoA. Reaction R04743. No gene is listed for this step.
(16) 3-Oxodecanoyl-CoA <=> Octanoyl-CoA + Acetyl-CoA. Octanoyl-CoA + Acetyl-CoA <=> CoA + 3-Oxodecanoyl-CoA (R03778, EC 2.3.1.16). Catalysed by acetyl-CoA acyltransferase: QSU92_06350, QSU92_16670.
(17) Octanoyl-CoA <=> trans-Oct-2-enoyl-CoA. Octanoyl-CoA + FAD <=> trans-Oct-2-enoyl-CoA + FADH2 (R03777, EC 1.3.3.6, 1.3.8.7). Catalysed by acyl-CoA oxidase: QSU92_08230; acyl-CoA dehydrogenase: QSU92_08290.
(18) trans-Oct-2-enoyl-CoA <=> (S)-3-Hydroxyoctanoyl-CoA. (S)-3-Hydroxyoctanoyl-CoA <=> trans-Oct-2-enoyl-CoA + H2O (R04746, EC 4.2.1.17). Catalysed by enoyl-CoA hydratase: QSU92_06285.
(19) (S)-3-Hydroxyoctanoyl-CoA <=> 3-Oxooctanoyl-CoA. Reaction R04745. No gene is listed for this step.
(20) 3-Oxooctanoyl-CoA <=> Hexanoyl-CoA + Acetyl-CoA. Hexanoyl-CoA + Acetyl-CoA <=> CoA + 3-Oxooctanoyl-CoA (R04747, EC 2.3.1.16). Catalysed by acetyl-CoA acyltransferase: QSU92_06350, QSU92_16670.
(21) Hexanoyl-CoA <=> trans-Hex-2-enoyl-CoA. Hexanoyl-CoA + FAD <=> trans-Hex-2-enoyl-CoA + FADH2 (R04751, EC 1.3.3.6, 1.3.8.7). Catalysed by acyl-CoA oxidase: QSU92_08230; acyl-CoA dehydrogenase: QSU92_08290.
(22) trans-Hex-2-enoyl-CoA <=> (S)-Hydroxyhexanoyl-CoA. (S)-Hydroxyhexanoyl-CoA <=> trans-Hex-2-enoyl-CoA + H2O (R04749, EC 4.2.1.17). Catalysed by enoyl-CoA hydratase: QSU92_06285.
(23) (S)-Hydroxyhexanoyl-CoA <=> 3-Oxohexanoyl-CoA. Reaction R04748. No gene is listed for this step.
(24) 3-Oxohexanoyl-CoA <=> Butanoyl-CoA + Acetyl-CoA. Acetyl-CoA + Butanoyl-CoA <=> CoA + 3-Oxohexanoyl-CoA (R01177, EC 2.3.1.16, 2.3.1.9). Catalysed by acetyl-CoA C-acetyltransferase: QSU92_00930; acetyl-CoA acyltransferase: QSU92_06350, QSU92_16670.
(25) Butanoyl-CoA <=> Crotonoyl-CoA. Butanoyl-CoA + FAD <=> FADH2 + Crotonoyl-CoA (R01175, EC 1.3.3.6, 1.3.8.7). Catalysed by acyl-CoA oxidase: QSU92_08230; acyl-CoA dehydrogenase: QSU92_08290.
(26) Crotonoyl-CoA <=> (S)-3-Hydroxybutanoyl-CoA. (S)-3-Hydroxybutanoyl-CoA <=> Crotonoyl-CoA + H2O (R03026, EC 4.2.1.17). Catalysed by enoyl-CoA hydratase: QSU92_06285.
(27) (S)-3-Hydroxybutanoyl-CoA <=> Acetoacetyl-CoA. Reaction R01975. No gene is listed for this step.
(28) Acetoacetyl-CoA <=> Acetyl-CoA. 2 Acetyl-CoA <=> CoA + Acetoacetyl-CoA (R00238, EC 2.3.1.16, 2.3.1.9). Catalysed by acetyl-CoA C-acetyltransferase: QSU92_00930; acetyl-CoA acyltransferase: QSU92_06350, QSU92_16670.

Glycolysis (Embden-Meyerhof pathway), glucose => pyruvate (module M00001, partly present)
(1) alpha-D-Glucose <=> alpha-D-Glucose 6-phosphate. Reaction R01786 (QSU92_06835, QSU92_13740, QSU92_15795), as in step 1 of module M00549. Alternatively: Reaction R02189 (QSU92_17310), as in step 1 of module M00549.
(2) alpha-D-Glucose 6-phosphate <=> D-Fructose 6-phosphate. Reaction R13199. No gene is listed for this step.
(3) D-Fructose 6-phosphate <=> D-Fructose 1,6-bisphosphate. ATP + D-Fructose 6-phosphate <=> ADP + D-Fructose 1,6-bisphosphate (R00756, EC 2.7.1.11). Catalysed by ATP-dependent phosphofructokinase / diphosphate-dependent phosphofructokinase: QSU92_15095.
(4) D-Fructose 1,6-bisphosphate <=> Glycerone phosphate + D-Glyceraldehyde 3-phosphate. Reaction R01068 (fbaA, QSU92_07505), as in step 7 of module M00003.
(5) Glycerone phosphate <=> D-Glyceraldehyde 3-phosphate. Reaction R01015 (tpiA), as in step 6 of module M00003.
(6) D-Glyceraldehyde 3-phosphate <=> 3-Phospho-D-glyceroyl phosphate. Reaction R01061 (gap), as in step 5 of module M00003.
(7) 3-Phospho-D-glyceroyl phosphate <=> 3-Phospho-D-glycerate. Reaction R01512 (QSU92_16195), as in step 4 of module M00003.
(8) 3-Phospho-D-glycerate <=> 2-Phospho-D-glycerate. Reaction R01518 (QSU92_03040, QSU92_16460), as in step 3 of module M00003.
(9) 2-Phospho-D-glycerate <=> Phosphoenolpyruvate. Reaction R00658 (eno), as in step 2 of module M00003.
(10) Phosphoenolpyruvate <=> Pyruvate. ATP + Pyruvate <=> ADP + Phosphoenolpyruvate (R00200, EC 2.7.1.40). Catalysed by pyruvate kinase: pyk (QSU92_17120).

Citrate cycle (TCA cycle, Krebs cycle) (module M00009, partly present)
(1) Acetyl-CoA + Oxaloacetate <=> Citrate. Citrate + CoA <=> Acetyl-CoA + H2O + Oxaloacetate (R00351, EC 2.3.3.1, 2.3.3.5). Catalysed by citrate synthase: QSU92_01620; 2-methylcitrate synthase: QSU92_06360.
(2) Citrate <=> Isocitrate. Reaction R01325 then R01900 or R01324. No gene is listed for this step.
(3) Isocitrate <=> 2-Oxoglutarate. Isocitrate + NADP+ <=> Oxalosuccinate + NADPH + H+ (R01899, EC 1.1.1.42). Catalysed by isocitrate dehydrogenase: QSU92_13700. Then: Oxalosuccinate <=> 2-Oxoglutarate + CO2 (R00268, EC 1.1.1.42). Catalysed by isocitrate dehydrogenase: QSU92_13700. Alternatively: Isocitrate + NADP+ <=> 2-Oxoglutarate + CO2 + NADPH + H+ (R00267, EC 1.1.1.42). Catalysed by isocitrate dehydrogenase: QSU92_13700.
(4) 2-Oxoglutarate + Enzyme N6-(lipoyl)lysine => [Dihydrolipoyllysine-residue succinyltransferase] S-succinyldihydrolipoyllysine. Reaction R00621 (QSU92_14545), as in step 1 of module M00011. Then: Reaction R03316 (QSU92_14545), as in step 1 of module M00011. Alternatively: Reaction R01700 (QSU92_14545), as in step 1 of module M00011.
(5) [Dihydrolipoyllysine-residue succinyltransferase] S-succinyldihydrolipoyllysine => Succinyl-CoA + Enzyme N6-(dihydrolipoyl)lysine. Reaction R02570 (QSU92_14545), as in step 2 of module M00011.
(6) Enzyme N6-(dihydrolipoyl)lysine <=> Enzyme N6-(lipoyl)lysine. Reaction R07618 (lpdA), as in step 3 of module M00011.
(7) Succinyl-CoA <=> Succinate. Reaction R00405 (sucD, sucC), as in step 4 of module M00011.
(8) Succinate <=> Fumarate. Reaction R02164 (sdhA, QSU92_13950, sdhC, QSU92_13960), as in step 5 of module M00011.
(9) Fumarate <=> (S)-Malate. Reaction R01082 (QSU92_01890), as in step 6 of module M00011.
(10) (S)-Malate <=> Oxaloacetate. Reaction R00342 (QSU92_08200), as in step 7 of module M00011. Alternatively: Reaction R00361 (mqo), as in step 7 of module M00011.

Tetrahydrofolate biosynthesis, GTP => THF (module M00126, partly present)
(1) GTP <=> Formamidopyrimidine nucleoside triphosphate. GTP + H2O <=> Formamidopyrimidine nucleoside triphosphate (R00428, EC 3.5.4.16). Catalysed by GTP cyclohydrolase IA: folE (QSU92_07990).
(2) Formamidopyrimidine nucleoside triphosphate <=> 2,5-Diaminopyrimidine nucleoside triphosphate. Formamidopyrimidine nucleoside triphosphate + H2O <=> 2,5-Diaminopyrimidine nucleoside triphosphate + Formate (R05046, EC 3.5.4.16). Catalysed by GTP cyclohydrolase IA: folE.
(3) 2,5-Diaminopyrimidine nucleoside triphosphate <=> 2,5-Diamino-6-(5'-triphosphoryl-3',4'-trihydroxy-2'-oxopentyl)-amino-4-oxopyrimidine (R05048, EC 3.5.4.16). Catalysed by GTP cyclohydrolase IA: folE.
(4) 2,5-Diamino-6-(5'-triphosphoryl-3',4'-trihydroxy-2'-oxopentyl)-amino-4-oxopyrimidine <=> 7,8-Dihydroneopterin 3'-triphosphate. 7,8-Dihydroneopterin 3'-triphosphate + H2O <=> 2,5-Diamino-6-(5'-triphosphoryl-3',4'-trihydroxy-2'-oxopentyl)-amino-4-oxopyrimidine (R04639, EC 3.5.4.16). Catalysed by GTP cyclohydrolase IA: folE.
(5) 7,8-Dihydroneopterin 3'-triphosphate <=> Dihydroneopterin phosphate. Reaction R04638. No gene is listed for this step.
(6) Dihydroneopterin phosphate <=> 7,8-Dihydroneopterin. Reaction R04621. No gene is listed for this step.
(7) 7,8-Dihydroneopterin <=> 6-(Hydroxymethyl)-7,8-dihydropterin. 7,8-Dihydroneopterin <=> Glycolaldehyde + 6-(Hydroxymethyl)-7,8-dihydropterin (R03504, EC 4.1.2.25). Catalysed by 7,8-dihydroneopterin aldolase/epimerase/oxygenase: folB (QSU92_07980).
(8) 6-(Hydroxymethyl)-7,8-dihydropterin <=> 6-Hydroxymethyl-7,8-dihydropterin diphosphate. ATP + 6-(Hydroxymethyl)-7,8-dihydropterin <=> AMP + 6-Hydroxymethyl-7,8-dihydropterin diphosphate (R03503, EC 2.7.6.3). Catalysed by 2-amino-4-hydroxy-6-hydroxymethyldihydropteridine diphosphokinase: folK (QSU92_07975).
(9) From the product of step 7: 6-(Hydroxymethyl)-7,8-dihydropterin <=> Dihydropteroate. 6-(Hydroxymethyl)-7,8-dihydropterin + 4-Aminobenzoate <=> Dihydropteroate + H2O (R03066, EC 2.5.1.15). Catalysed by dihydropteroate synthase: folP (QSU92_07985).
(10) From the product of step 8: 6-Hydroxymethyl-7,8-dihydropterin diphosphate <=> Dihydropteroate. 6-Hydroxymethyl-7,8-dihydropterin diphosphate + 4-Aminobenzoate <=> Diphosphate + Dihydropteroate (R03067, EC 2.5.1.15). Catalysed by dihydropteroate synthase: folP.
(11) Dihydropteroate <=> Dihydrofolate. ATP + Dihydropteroate + L-Glutamate <=> ADP + Orthophosphate + Dihydrofolate (R02237, EC 6.3.2.12, 6.3.2.17). Catalysed by dihydrofolate synthase / folylpolyglutamate synthase: QSU92_00220.
(12) Dihydrofolate <=> Tetrahydrofolate. Reaction R00936 or R00939. No gene is listed for this step.

De novo purine biosynthesis, PRPP + glutamine => IMP (module M00048, partly present)
(1) 5-Phospho-alpha-D-ribose 1-diphosphate + L-Glutamine <=> 5-Phosphoribosylamine. Reaction R01072. No gene is listed for this step.
(2) 5-Phosphoribosylamine <=> 5'-Phosphoribosylglycinamide. ATP + 5-Phosphoribosylamine + Glycine <=> ADP + Orthophosphate + 5'-Phosphoribosylglycinamide (R04144, EC 6.3.4.13). Catalysed by phosphoribosylamine---glycine ligase: purD (QSU92_08405).
(3) 5'-Phosphoribosylglycinamide <=> 5'-Phosphoribosyl-N-formylglycinamide. Reaction R04325 or R06974. No gene is listed for this step.
(4) 5'-Phosphoribosyl-N-formylglycinamide <=> 2-(Formamido)-N1-(5'-phosphoribosyl)acetamidine. ATP + 5'-Phosphoribosyl-N-formylglycinamide + L-Glutamine + H2O <=> ADP + Orthophosphate + 2-(Formamido)-N1-(5'-phosphoribosyl)acetamidine + L-Glutamate (R04463, EC 6.3.5.3). Catalysed by phosphoribosylformylglycinamidine synthase subunit PurQ / glutaminase: purQ (QSU92_08465); phosphoribosylformylglycinamidine synthase subunit PurL: purL (QSU92_08985).
(5) 2-(Formamido)-N1-(5'-phosphoribosyl)acetamidine <=> Aminoimidazole ribotide. ATP + 2-(Formamido)-N1-(5'-phosphoribosyl)acetamidine <=> ADP + Orthophosphate + Aminoimidazole ribotide (R04208, EC 6.3.3.1). Catalysed by phosphoribosylformylglycinamidine cyclo-ligase: purM (QSU92_08380).
(6) Aminoimidazole ribotide <=> 5-Carboxyamino-1-(5-phospho-D-ribosyl)imidazole. ATP + Aminoimidazole ribotide + HCO3- <=> ADP + Orthophosphate + 5-Carboxyamino-1-(5-phospho-D-ribosyl)imidazole (R07404, EC 6.3.4.18). Catalysed by 5-(carboxyamino)imidazole ribonucleotide synthase: QSU92_14135.
(7) 5-Carboxyamino-1-(5-phospho-D-ribosyl)imidazole <=> 1-(5-Phospho-D-ribosyl)-5-amino-4-imidazolecarboxylate (R07405, EC 5.4.99.18). Catalysed by 5-(carboxyamino)imidazole ribonucleotide mutase: purE (QSU92_14140).
(8) 1-(5-Phospho-D-ribosyl)-5-amino-4-imidazolecarboxylate <=> 1-(5'-Phosphoribosyl)-5-amino-4-(N-succinocarboxamide)-imidazole. ATP + 1-(5-Phospho-D-ribosyl)-5-amino-4-imidazolecarboxylate + L-Aspartate <=> ADP + Orthophosphate + 1-(5'-Phosphoribosyl)-5-amino-4-(N-succinocarboxamide)-imidazole (R04591, EC 6.3.2.6). Catalysed by phosphoribosylaminoimidazole-succinocarboxamide synthase: QSU92_08415.
(9) 1-(5'-Phosphoribosyl)-5-amino-4-(N-succinocarboxamide)-imidazole <=> 1-(5'-Phosphoribosyl)-5-amino-4-imidazolecarboxamide. 1-(5'-Phosphoribosyl)-5-amino-4-(N-succinocarboxamide)-imidazole <=> Fumarate + 1-(5'-Phosphoribosyl)-5-amino-4-imidazolecarboxamide (R04559, EC 4.3.2.2). Catalysed by adenylosuccinate lyase: purB.
(10) 1-(5'-Phosphoribosyl)-5-amino-4-imidazolecarboxamide <=> 1-(5'-Phosphoribosyl)-5-formamido-4-imidazolecarboxamide. 10-Formyltetrahydrofolate + 1-(5'-Phosphoribosyl)-5-amino-4-imidazolecarboxamide <=> Tetrahydrofolate + 1-(5'-Phosphoribosyl)-5-formamido-4-imidazolecarboxamide (R04560, EC 2.1.2.3). Catalysed by phosphoribosylaminoimidazolecarboxamide formyltransferase / IMP cyclohydrolase: purH (QSU92_13635).
(11) 1-(5'-Phosphoribosyl)-5-formamido-4-imidazolecarboxamide <=> IMP. IMP + H2O <=> 1-(5'-Phosphoribosyl)-5-formamido-4-imidazolecarboxamide (R01127, EC 3.5.4.10). Catalysed by phosphoribosylaminoimidazolecarboxamide formyltransferase / IMP cyclohydrolase: purH.

Heme biosynthesis, plants and bacteria, glutamate => heme (module M00121, partly present)
(1) L-Glutamate <=> L-Glutamyl-tRNA(Glu). tRNA(Glu) + L-Glutamate + ATP <=> L-Glutamyl-tRNA(Glu) + Diphosphate + AMP (R05578, EC 6.1.1.17). Catalysed by glutamyl-tRNA synthetase: gltX (QSU92_00840).
(2) L-Glutamyl-tRNA(Glu) <=> (S)-4-Amino-5-oxopentanoate. Reaction R04109 (QSU92_02255), as in step 1 of module M00846.
(3) (S)-4-Amino-5-oxopentanoate <=> 5-Aminolevulinate. Reaction R02272 (QSU92_02220), as in step 2 of module M00846.
(4) 5-Aminolevulinate <=> Porphobilinogen. Reaction R00036 (hemB), as in step 3 of module M00846.
(5) Porphobilinogen <=> Hydroxymethylbilane. Reaction R00084 (hemC), as in step 4 of module M00846.
(6) Hydroxymethylbilane <=> Uroporphyrinogen III. Reaction R03165 (QSU92_11080), as in step 5 of module M00846.
(7) Uroporphyrinogen III <=> Coproporphyrinogen III. Uroporphyrinogen III <=> Coproporphyrinogen III + 4 CO2 (R03197, EC 4.1.1.37). Catalysed by uroporphyrinogen decarboxylase: hemE (QSU92_02250).
(8) Coproporphyrinogen III <=> Protoporphyrinogen IX. Reaction R03220 or R06895. No gene is listed for this step.
(9) Protoporphyrinogen IX <=> Protoporphyrin. Protoporphyrinogen IX + 3 Oxygen <=> Protoporphyrin + 3 Hydrogen peroxide (R03222, EC 1.3.3.4). Catalysed by protoporphyrinogen/coproporphyrinogen III oxidase: QSU92_02245, QSU92_11060.
(10) Protoporphyrin <=> Heme. Protoporphyrin + Fe2+ <=> Heme + 2 H+ (R00310, EC 4.98.1.1). Catalysed by protoporphyrin/coproporphyrin ferrochelatase: QSU92_00335.

Menaquinone biosynthesis, chorismate (+ polyprenyl-PP) => menaquinol (module M00116, partly present)
(1) Chorismate <=> Isochorismate (R01717, EC 5.4.4.2). Catalysed by isochorismate synthase: QSU92_04355.
(2) Isochorismate <=> 2-Succinyl-5-enolpyruvyl-6-hydroxy-3-cyclohexene-1-carboxylate. Isochorismate + 2-Oxoglutarate <=> 2-Succinyl-5-enolpyruvyl-6-hydroxy-3-cyclohexene-1-carboxylate + CO2 (R08165, EC 2.2.1.9). Catalysed by 2-succinyl-5-enolpyruvyl-6-hydroxy-3-cyclohexene-1-carboxylate synthase: menD (QSU92_04385).
(3) 2-Succinyl-5-enolpyruvyl-6-hydroxy-3-cyclohexene-1-carboxylate <=> (1R,6R)-6-Hydroxy-2-succinylcyclohexa-2,4-diene-1-carboxylate. Reaction R08166. No gene is listed for this step.
(4) (1R,6R)-6-Hydroxy-2-succinylcyclohexa-2,4-diene-1-carboxylate <=> 2-Succinylbenzoate. 2-Succinylbenzoate + H2O <=> (1R,6R)-6-Hydroxy-2-succinylcyclohexa-2,4-diene-1-carboxylate (R04031, EC 4.2.1.113). Catalysed by o-succinylbenzoate synthase: QSU92_04430, menC (QSU92_10925).
(5) 2-Succinylbenzoate <=> 2-Succinylbenzoyl-CoA. ATP + 2-Succinylbenzoate + CoA <=> AMP + Diphosphate + 2-Succinylbenzoyl-CoA (R04030, EC 6.2.1.26). Catalysed by o-succinylbenzoate---CoA ligase: QSU92_04405.
(6) 2-Succinylbenzoyl-CoA <=> 1,4-Dihydroxy-2-naphthoyl-CoA. 2-Succinylbenzoyl-CoA <=> 1,4-Dihydroxy-2-naphthoyl-CoA + H2O (R07263, EC 4.1.3.36). Catalysed by naphthoate synthase: QSU92_04410.
(7) 1,4-Dihydroxy-2-naphthoyl-CoA <=> 1,4-Dihydroxy-2-naphthoate. 1,4-Dihydroxy-2-naphthoyl-CoA + H2O <=> 1,4-Dihydroxy-2-naphthoate + CoA (R07262, EC 3.1.2.28). Catalysed by 1,4-dihydroxy-2-naphthoyl-CoA hydrolase: QSU92_06355.
(8) 1,4-Dihydroxy-2-naphthoate + all-trans-Polyprenyl diphosphate <=> Demethylmenaquinol. all-trans-Polyprenyl diphosphate + 1,4-Dihydroxy-2-naphthoate <=> Demethylmenaquinol + Diphosphate + CO2 (R10757, EC 2.5.1.74). Catalysed by 1,4-dihydroxy-2-naphthoate polyprenyltransferase: QSU92_04400.
(9) Demethylmenaquinol <=> Menaquinol. Demethylmenaquinol + S-Adenosyl-L-methionine <=> Menaquinol + S-Adenosyl-L-homocysteine (R09736, EC 2.1.1.163). Catalysed by demethylmenaquinone methyltransferase / 2-methoxy-6-polyprenyl-1,4-benzoquinol methylase: QSU92_04345.

Methionine biosynthesis, aspartate => homoserine => methionine (module M00017, partly present)
(1) L-Aspartate <=> 4-Phospho-L-aspartate. Reaction R00480 (QSU92_03290), as in step 1 of module M00016.
(2) 4-Phospho-L-aspartate <=> L-Aspartate 4-semialdehyde. Reaction R02291 (QSU92_03270), as in step 2 of module M00016.
(3) L-Aspartate 4-semialdehyde <=> L-Homoserine. Reaction R01773 (QSU92_14770), as in step 3 of module M00018. Alternatively: Reaction R01775 (QSU92_14770), as in step 3 of module M00018.
